Purine and Pyrimidine Biosynthesis in Saccharomyces cerevisiae S288C
Subsystem of iMM904 (mtefagh/sparseQFCA.jl), a genome-scale metabolic model of Saccharomyces cerevisiae S288C. It holds 6 reactions and 29 genes.
The model file names no subsystems; reactions are grouped by the subsystem or pathway that their identifiers have in BiGG, VMH, KEGG or MetaCyc, so a group may be only a fragment of its pathway.

reaction | equation | compartment | EC | gene rule | PMID
Guanylate kinase  GMPdATP | DATP C10H12N5O12P3 + GMP C10H12N5O8P <-> DADP C10H12N5O9P2 + GDP C10H12N5O11P2 | cytosol | 2.7.4.8 | GUK1 | -
Aspartate carbamoyltransferase | 6.31089e-32 1 2 Diacylglycerol yeast specific C3540H6644O500 [cytosol] + 295.115 3-(4-Hydroxyphenyl)pyruvate [cytosol] + 4.31569e-16 3-Methyl-2-oxobutanoate [cytosol] + 377.152 2-Oxoglutarate [mitochondrion] + L-Aspartate [cytosol] + 8.21279 ATP C10H12N5O13P3 [cytosol] + 2.84217e-14 ATP C10H12N5O13P3 [nucleus] + Carbamoyl phosphate [cytosol] + 1.26218e-31 Decanoyl-CoA (n-C10:0CoA) [cytosol] + 3.78653e-31 Dodecanoyl-CoA (n-C12:0CoA) [cytosol] + 295.115 L-Glutamate [cytosol] + 5.98768e-15 GTP C10H12N5O14P3 [cytosol] + 1448.41 H2O [cytosol] + 2.43922 H2O [extracellular space] + 10.0596 H+ [extracellular space] + 9.7377 H+ [mitochondrion] + 8.49099e-13 H+ [vacuole] + 309.89 Hexadecenoyl-CoA (n-C16:1CoA) [cytosol] + 4.73115 Hexacosanoyl CoA n C260CoA C47H82N7O17P3S [cytosol] + 2.03989 Nicotinamide adenine dinucleotide [cytosol] + 1.01393e-16 Nicotinamide adenine dinucleotide phosphate - reduced [cytosol] + 9.7377 Nicotinamide adenine dinucleotide phosphate - reduced [mitochondrion] + 5.6798e-31 Octadecynoyl CoA n C182CoA C39H62N7O17P3S [cytosol] + 127.741 Octadecenoyl-CoA (n-C18:1CoA) [cytosol] + Orotate C5H3N2O4 [cytosol] + 9.4623 Palmitoyl-CoA (n-C16:0CoA) [cytosol] + 967.197 5-Phospho-alpha-D-ribose 1-diphosphate [cytosol] + 14.1934 Stearoyl-CoA (n-C18:0CoA) [cytosol] + 7.09672 Tetradecanoyl-CoA (n-C14:0CoA) [cytosol] + 1.77636e-15 L-Threonine [cytosol] + 9.7377 Oxidized thioredoxin [mitochondrion] + 6.3953 L-Tryptophan [cytosol] + 2.84217e-14 UMP C9H11N2O9P [nucleus] + 1.57772e-30 Uracil [cytosol] + 18.8942 Uridine [extracellular space] + 0.0199802 UTP C9H11N2O15P3 [cytosol] + 377.152 L-Valine [mitochondrion] + 977.333 Xanthine [cytosol] + 6.06989e-20 Xanthosine [extracellular space] + 1.04791e-15 D-Xylose [extracellular space] + 10.227 Xylitol C5H12O5 [extracellular space] + 3.39756 D-Xylulose [cytosol] + 9.76253 Zymosterol ester yeast specific C1694H2993O101 [cytosol] + 0.0243922 Zymosterol ester yeast specific C1694H2993O101 [extracellular space] -> 1.77636e-15 2-Oxobutanoate [cytosol] + 377.152 3-Methyl-2-oxobutanoate [mitochondrion] + 8.21279 ADP C10H12N5O10P2 [cytosol] + 2.84217e-14 ADP C10H12N5O10P2 [nucleus] + 295.115 2-Oxoglutarate [cytosol] + CO2 [cytosol] + 473.115 Coenzyme A [cytosol] + (S)-Dihydroorotate [cytosol] + 5.98768e-15 GDP C10H12N5O11P2 [cytosol] + 377.152 L-Glutamate [mitochondrion] + 1471.16 H+ [cytosol] + 28.9873 Hexadecanoate (n-C16:0) [cytosol] + 0.0487844 Hexadecanoate (n-C16:0) [extracellular space] + 949.336 Hexadecenoate (n-C16:1) [cytosol] + 1.59769 Hexadecenoate (n-C16:1) [extracellular space] + 14.4937 Hexacosanoate n C260 C26H51O2 [cytosol] + 0.0243922 Hexacosanoate n C260 C26H51O2 [extracellular space] + 2.03989 Nicotinamide adenine dinucleotide - reduced [cytosol] + 1.01393e-16 Nicotinamide adenine dinucleotide phosphate [cytosol] + 9.7377 Nicotinamide adenine dinucleotide phosphate [mitochondrion] + 1.77636e-15 Ammonium [cytosol] + 43.481 Octadecanoate (n-C18:0) [cytosol] + 0.0731766 Octadecanoate (n-C18:0) [extracellular space] + 391.329 Octadecenoate (n-C18:1) [cytosol] + 0.658589 Octadecenoate (n-C18:1) [extracellular space] + 1.03996 Phosphate [cytosol] + 967.197 Diphosphate [cytosol] + 9.7377 Reduced thioredoxin [mitochondrion] + 6.31089e-32 Triglyceride yeast specific C5160H9566O600 [cytosol] + 6.3953 L-Tryptophan [extracellular space] + 21.7405 Tetradecanoate (n-C14:0) [cytosol] + 0.0365883 Tetradecanoate (n-C14:0) [extracellular space] + 295.115 L-Tyrosine [cytosol] + 8.49099e-13 L-Tyrosine [vacuole] + 2.84217e-14 UDP C9H11N2O12P2 [nucleus] + 3.79532 UMP C9H11N2O9P [cytosol] + 16.1188 Uridine [cytosol] + 4.31569e-16 L-Valine [cytosol] + 11.1359 Xanthine [extracellular space] + 966.197 Xanthosine 5'-phosphate [cytosol] + 6.06989e-20 Xanthosine [cytosol] + 5.43745 D-Xylulose 5-phosphate [cytosol] + 9.46514e-16 D-Xylose [cytosol] + 8.1871 Xylitol C5H12O5 [cytosol] + 9.76253 Zymosterol C27H44O [cytosol] + 0.0243922 Zymosterol C27H44O [extracellular space] | several | 2.1.3.2 | URA2 and URA4 and URA3 and URA10 and SRY1 and TRX3 and TRR2 and DGA1 and TAT2 and AAT2 and AVT1 and URA6 and FUR1 and URK1 and URK1 and FUI1 and YND1 and BAT2 and BAT1 and XPT1 and XKS1 and GRE3 and XYL2 and ARE1 and YEH1 and YEH2 and AUS1 | -
Dihydoorotic acid  ubiquinone 6   irreversible | 1.7151e-16 1 2 Diacylglycerol yeast specific C3540H6644O500 [cytosol] + 4.26691 3-(4-Hydroxyphenyl)pyruvate [cytosol] + 4.54747e-13 2-Oxoglutarate [mitochondrion] + 6.03917 ATP C10H12N5O13P3 [cytosol] + 4.84198 ATP C10H12N5O13P3 [nucleus] + 3.4302e-16 Decanoyl-CoA (n-C10:0CoA) [cytosol] + 1.02906e-15 Dodecanoyl-CoA (n-C12:0CoA) [cytosol] + (S)-Dihydroorotate [cytosol] + 4.26691 L-Glutamate [cytosol] + 2.00378e-13 GTP C10H12N5O14P3 [cytosol] + 1272.47 H2O [cytosol] + 109.828 H2O [extracellular space] + 7.10543e-15 H+ [mitochondrion] + 5.84527e-15 H+ [vacuole] + 14.0345 Hexadecenoyl-CoA (n-C16:1CoA) [cytosol] + 0.214267 Hexacosanoyl CoA n C260CoA C47H82N7O17P3S [cytosol] + 1.9323 Nicotinamide adenine dinucleotide [cytosol] + 8.33077e-17 Nicotinamide adenine dinucleotide phosphate - reduced [cytosol] + 7.10543e-15 Nicotinamide adenine dinucleotide phosphate - reduced [mitochondrion] + 1.54359e-15 Octadecynoyl CoA n C182CoA C39H62N7O17P3S [cytosol] + 5.7852 Octadecenoyl-CoA (n-C18:1CoA) [cytosol] + 0.428533 Palmitoyl-CoA (n-C16:0CoA) [cytosol] + 105.963 5-Phospho-alpha-D-ribose 1-diphosphate [cytosol] + Ubiquinone 6 C39H58O4 [mitochondrion] + 0.6428 Stearoyl-CoA (n-C18:0CoA) [cytosol] + 0.3214 Tetradecanoyl-CoA (n-C14:0CoA) [cytosol] + 7.10543e-15 Oxidized thioredoxin [mitochondrion] + 5.68434e-14 L-Tryptophan [cytosol] + 4.84198 UMP C9H11N2O9P [nucleus] + 0.159066 Uracil [cytosol] + 48.6862 Uridine [extracellular space] + 28.4404 UTP C9H11N2O15P3 [cytosol] + 4.54747e-13 L-Valine [mitochondrion] + 113.312 Xanthine [cytosol] + 20.0476 Xanthosine [extracellular space] + 2.10192 D-Xylose [extracellular space] + 29.3306 Xylitol C5H12O5 [extracellular space] + 3.50515 D-Xylulose [cytosol] + 11.9416 Zymosterol ester yeast specific C1694H2993O101 [cytosol] + 1.09828 Zymosterol ester yeast specific C1694H2993O101 [extracellular space] -> 4.54747e-13 3-Methyl-2-oxobutanoate [mitochondrion] + 6.03917 ADP C10H12N5O10P2 [cytosol] + 4.84198 ADP C10H12N5O10P2 [nucleus] + 4.26691 2-Oxoglutarate [cytosol] + 21.4267 Coenzyme A [cytosol] + 2.00378e-13 GDP C10H12N5O11P2 [cytosol] + 4.54747e-13 L-Glutamate [mitochondrion] + 1349.17 H+ [cytosol] + 41.094 H+ [extracellular space] + 24.3118 Hexadecanoate (n-C16:0) [cytosol] + 2.19655 Hexadecanoate (n-C16:0) [extracellular space] + 796.21 Hexadecenoate (n-C16:1) [cytosol] + 71.9371 Hexadecenoate (n-C16:1) [extracellular space] + 12.1559 Hexacosanoate n C260 C26H51O2 [cytosol] + 1.09828 Hexacosanoate n C260 C26H51O2 [extracellular space] + 1.9323 Nicotinamide adenine dinucleotide - reduced [cytosol] + 8.33077e-17 Nicotinamide adenine dinucleotide phosphate [cytosol] + 7.10543e-15 Nicotinamide adenine dinucleotide phosphate [mitochondrion] + 36.4677 Octadecanoate (n-C18:0) [cytosol] + 3.29483 Octadecanoate (n-C18:0) [extracellular space] + 328.209 Octadecenoate (n-C18:1) [cytosol] + 29.6535 Octadecenoate (n-C18:1) [extracellular space] + Orotate C5H3N2O4 [cytosol] + 56.8809 Phosphate [cytosol] + 105.963 Diphosphate [cytosol] + Ubiquinol 6 C39H60O4 [mitochondrion] + 7.10543e-15 Reduced thioredoxin [mitochondrion] + 1.7151e-16 Triglyceride yeast specific C5160H9566O600 [cytosol] + 5.68434e-14 L-Tryptophan [extracellular space] + 18.2338 Tetradecanoate (n-C14:0) [cytosol] + 1.64742 Tetradecanoate (n-C14:0) [extracellular space] + 4.26691 L-Tyrosine [cytosol] + 5.84527e-15 L-Tyrosine [vacuole] + 4.84198 UDP C9H11N2O12P2 [nucleus] + 29.2012 UMP C9H11N2O9P [cytosol] + 48.0844 Uridine [cytosol] + 7.50803 Xanthine [extracellular space] + 105.804 Xanthosine 5'-phosphate [cytosol] + 20.0476 Xanthosine [cytosol] + 5.43745 D-Xylulose 5-phosphate [cytosol] + 2.10192 D-Xylose [cytosol] + 27.3983 Xylitol C5H12O5 [cytosol] + 11.9416 Zymosterol C27H44O [cytosol] + 1.09828 Zymosterol C27H44O [extracellular space] | several | 1.3.3.1 | URA1 and TRX3 and TRR2 and DGA1 and TAT2 and AAT2 and AVT1 and URA6 and FUR1 and URK1 and URK1 and FUI1 and YND1 and BAT1 and XPT1 and XKS1 and GRE3 and XYL2 and ARE1 and YEH1 and YEH2 and AUS1 | -
Fumarate dependent DHORD | 3.95223e-16 1 2 Diacylglycerol yeast specific C3540H6644O500 [cytosol] + 4.26691 3-(4-Hydroxyphenyl)pyruvate [cytosol] + 391.827 2-Oxoglutarate [mitochondrion] + 9.1294 ATP C10H12N5O13P3 [cytosol] + 4.84198 ATP C10H12N5O13P3 [nucleus] + 7.90446e-16 Decanoyl-CoA (n-C10:0CoA) [cytosol] + 2.37134e-15 Dodecanoyl-CoA (n-C12:0CoA) [cytosol] + (S)-Dihydroorotate [cytosol] + Fumarate [cytosol] + 4.26691 L-Glutamate [cytosol] + 3.15912e-14 GTP C10H12N5O14P3 [cytosol] + 920.947 H2O [cytosol] + 129.342 H2O [extracellular space] + 9.55266 H+ [mitochondrion] + 14.1004 H+ [vacuole] + 1.71123 Hexadecenoyl-CoA (n-C16:1CoA) [cytosol] + 0.0261256 Hexacosanoyl CoA n C260CoA C47H82N7O17P3S [cytosol] + 3.79302 Nicotinamide adenine dinucleotide [cytosol] + 1.54425e-17 Nicotinamide adenine dinucleotide phosphate - reduced [cytosol] + 9.55266 Nicotinamide adenine dinucleotide phosphate - reduced [mitochondrion] + 3.55701e-15 Octadecynoyl CoA n C182CoA C39H62N7O17P3S [cytosol] + 0.705392 Octadecenoyl-CoA (n-C18:1CoA) [cytosol] + 0.0522513 Palmitoyl-CoA (n-C16:0CoA) [cytosol] + 50.3629 5-Phospho-alpha-D-ribose 1-diphosphate [cytosol] + 0.0783769 Stearoyl-CoA (n-C18:0CoA) [cytosol] + 0.0391885 Tetradecanoyl-CoA (n-C14:0CoA) [cytosol] + 9.55266 Oxidized thioredoxin [mitochondrion] + 11.658 L-Tryptophan [cytosol] + 9.83349 L-Tyrosine [cytosol] + 4.84198 UMP C9H11N2O9P [nucleus] + 0.135182 Uracil [cytosol] + 32.5985 Uridine [extracellular space] + 9.65613 UTP C9H11N2O15P3 [cytosol] + 391.827 L-Valine [mitochondrion] + 55.2485 Xanthine [cytosol] + 20.0476 Xanthosine [extracellular space] + 2.10192 D-Xylose [extracellular space] + 18.6701 Xylitol C5H12O5 [extracellular space] + 8.99022 Zymosterol ester yeast specific C1694H2993O101 [cytosol] + 1.29342 Zymosterol ester yeast specific C1694H2993O101 [extracellular space] -> 391.827 3-Methyl-2-oxobutanoate [mitochondrion] + 9.1294 ADP C10H12N5O10P2 [cytosol] + 4.84198 ADP C10H12N5O10P2 [nucleus] + 4.26691 2-Oxoglutarate [cytosol] + 2.61256 Coenzyme A [cytosol] + 3.15912e-14 GDP C10H12N5O11P2 [cytosol] + 391.827 L-Glutamate [mitochondrion] + 988.957 H+ [cytosol] + 88.3542 H+ [extracellular space] + 18.0327 Hexadecanoate (n-C16:0) [cytosol] + 2.58685 Hexadecanoate (n-C16:0) [extracellular space] + 590.57 Hexadecenoate (n-C16:1) [cytosol] + 84.7192 Hexadecenoate (n-C16:1) [extracellular space] + 9.01634 Hexacosanoate n C260 C26H51O2 [cytosol] + 1.29342 Hexacosanoate n C260 C26H51O2 [extracellular space] + 3.79302 Nicotinamide adenine dinucleotide - reduced [cytosol] + 1.54425e-17 Nicotinamide adenine dinucleotide phosphate [cytosol] + 9.55266 Nicotinamide adenine dinucleotide phosphate [mitochondrion] + 27.049 Octadecanoate (n-C18:0) [cytosol] + 3.88027 Octadecanoate (n-C18:0) [extracellular space] + 243.441 Octadecenoate (n-C18:1) [cytosol] + 34.9224 Octadecenoate (n-C18:1) [extracellular space] + Orotate C5H3N2O4 [cytosol] + 19.3123 Phosphate [cytosol] + 50.3629 Diphosphate [cytosol] + Succinate [cytosol] + 9.55266 Reduced thioredoxin [mitochondrion] + 3.95223e-16 Triglyceride yeast specific C5160H9566O600 [cytosol] + 11.658 L-Tryptophan [extracellular space] + 13.5245 Tetradecanoate (n-C14:0) [cytosol] + 1.94013 Tetradecanoate (n-C14:0) [extracellular space] + 14.1004 L-Tyrosine [vacuole] + 4.84198 UDP C9H11N2O12P2 [nucleus] + 15.1729 UMP C9H11N2O9P [cytosol] + 27.2169 Uridine [cytosol] + 5.02074 Xanthine [extracellular space] + 50.2277 Xanthosine 5'-phosphate [cytosol] + 20.0476 Xanthosine [cytosol] + 3.74784 D-Xylulose 5-phosphate [cytosol] + 2.10192 D-Xylose [cytosol] + 14.8771 Xylitol C5H12O5 [cytosol] + 0.0451848 D-Xylulose [cytosol] + 8.99022 Zymosterol C27H44O [cytosol] + 1.29342 Zymosterol C27H44O [extracellular space] | several | 1.3.98.1 | URA1 and TRX3 and TRR2 and DGA1 and TAT2 and AAT2 and AVT1 and URA6 and FUR1 and URK1 and URK1 and FUI1 and YND1 and BAT1 and XPT1 and XKS1 and GRE3 and XYL2 and ARE1 and YEH1 and YEH2 and AUS1 | -
Dihydoorotic acid dehydrogenase  irreversible | 1.9653e-16 1 2 Diacylglycerol yeast specific C3540H6644O500 [cytosol] + 23.4159 3-(4-Hydroxyphenyl)pyruvate [cytosol] + 1.24395e+06 2-Oxoglutarate [mitochondrion] + 7.46223e-13 ATP C10H12N5O13P3 [cytosol] + 2.42099 ATP C10H12N5O13P3 [nucleus] + 3.93059e-16 Decanoyl-CoA (n-C10:0CoA) [cytosol] + 1.17918e-15 Dodecanoyl-CoA (n-C12:0CoA) [cytosol] + (S)-Dihydroorotate [cytosol] + 23.4159 L-Glutamate [cytosol] + 2.88205e-15 GTP C10H12N5O14P3 [cytosol] + 422.8 H2O [cytosol] + 4.87844 H2O [extracellular space] + 2.8366 H+ [extracellular space] + 9.55266 H+ [mitochondrion] + 3.26562 H+ [vacuole] + 6.38437e-14 Hexadecenoyl-CoA (n-C16:1CoA) [cytosol] + 9.23706e-16 Hexacosanoyl CoA n C260CoA C47H82N7O17P3S [cytosol] + 1.45145 Nicotinamide adenine dinucleotide [cytosol] + 2.79459e-16 Nicotinamide adenine dinucleotide phosphate - reduced [cytosol] + 9.55266 Nicotinamide adenine dinucleotide phosphate - reduced [mitochondrion] + O2 [cytosol] + 1.76877e-15 Octadecynoyl CoA n C182CoA C39H62N7O17P3S [cytosol] + 2.96568e-14 Octadecenoyl-CoA (n-C18:1CoA) [cytosol] + 7.15371e-15 Palmitoyl-CoA (n-C16:0CoA) [cytosol] + 50.3068 5-Phospho-alpha-D-ribose 1-diphosphate [cytosol] + 3.75376e-15 Stearoyl-CoA (n-C18:0CoA) [cytosol] + 3.35085e-15 Tetradecanoyl-CoA (n-C14:0CoA) [cytosol] + 9.55266 Oxidized thioredoxin [mitochondrion] + 50.1538 L-Tryptophan [cytosol] + 2.42099 UMP C9H11N2O9P [nucleus] + 0.0790327 Uracil [cytosol] + 37.8213 Uridine [extracellular space] + 22.9965 UTP C9H11N2O15P3 [cytosol] + 1.24395e+06 L-Valine [mitochondrion] + 812.785 Xanthine [cytosol] + 20.0476 Xanthosine [extracellular space] + 2.10192 D-Xylose [extracellular space] + 0.975557 Xylitol C5H12O5 [cytosol] + 0.475893 Xylitol C5H12O5 [extracellular space] + 3.76806 Zymosterol ester yeast specific C1694H2993O101 [cytosol] + 0.0487844 Zymosterol ester yeast specific C1694H2993O101 [extracellular space] -> 1.24395e+06 3-Methyl-2-oxobutanoate [mitochondrion] + 7.46223e-13 ADP C10H12N5O10P2 [cytosol] + 2.42099 ADP C10H12N5O10P2 [nucleus] + 23.4159 2-Oxoglutarate [cytosol] + 1.12024e-13 Coenzyme A [cytosol] + 2.88205e-15 GDP C10H12N5O11P2 [cytosol] + 1.24395e+06 L-Glutamate [mitochondrion] + Hydrogen peroxide [cytosol] + 435.232 H+ [cytosol] + 7.53613 Hexadecanoate (n-C16:0) [cytosol] + 0.0975688 Hexadecanoate (n-C16:0) [extracellular space] + 246.808 Hexadecenoate (n-C16:1) [cytosol] + 3.19538 Hexadecenoate (n-C16:1) [extracellular space] + 3.76806 Hexacosanoate n C260 C26H51O2 [cytosol] + 0.0487844 Hexacosanoate n C260 C26H51O2 [extracellular space] + 1.45145 Nicotinamide adenine dinucleotide - reduced [cytosol] + 2.79459e-16 Nicotinamide adenine dinucleotide phosphate [cytosol] + 9.55266 Nicotinamide adenine dinucleotide phosphate [mitochondrion] + 11.3042 Octadecanoate (n-C18:0) [cytosol] + 0.146353 Octadecanoate (n-C18:0) [extracellular space] + 101.738 Octadecenoate (n-C18:1) [cytosol] + 1.31718 Octadecenoate (n-C18:1) [extracellular space] + Orotate C5H3N2O4 [cytosol] + 45.9931 Phosphate [cytosol] + 50.3068 Diphosphate [cytosol] + 9.55266 Reduced thioredoxin [mitochondrion] + 1.9653e-16 Triglyceride yeast specific C5160H9566O600 [cytosol] + 50.1538 L-Tryptophan [extracellular space] + 5.6521 Tetradecanoate (n-C14:0) [cytosol] + 0.0731766 Tetradecanoate (n-C14:0) [extracellular space] + 20.1503 L-Tyrosine [cytosol] + 3.26562 L-Tyrosine [vacuole] + 2.42099 UDP C9H11N2O12P2 [nucleus] + 23.0756 UMP C9H11N2O9P [cytosol] + 37.8213 Uridine [cytosol] + 762.558 Xanthine [extracellular space] + 50.2277 Xanthosine 5'-phosphate [cytosol] + 20.0476 Xanthosine [cytosol] + 7.46223e-13 D-Xylulose 5-phosphate [cytosol] + 2.10192 D-Xylose [cytosol] + 1.45145 D-Xylulose [cytosol] + 3.76806 Zymosterol C27H44O [cytosol] + 0.0487844 Zymosterol C27H44O [extracellular space] | several | 1.3.99.11 | URA1 and TRX3 and TRR2 and DGA1 and TAT2 and AAT2 and AVT1 and URA6 and FUR1 and URK1 and FUI1 and YND1 and BAT1 and XPT1 and XKS1 and GRE3 and XYL2 and ARE1 and YEH1 and YEH2 and AUS1 | -
CTP synthase (glutamine) | 1.13164e-16 1 2 Diacylglycerol yeast specific C3540H6644O500 [cytosol] + 6.99133 3-(4-Hydroxyphenyl)pyruvate [cytosol] + 9.12383e-16 3-Methyl-2-oxobutanoate [cytosol] + 3339.19 2-Oxoglutarate [mitochondrion] + 3.83592 ATP C10H12N5O13P3 [cytosol] + 6.79529 ATP C10H12N5O13P3 [nucleus] + 2.26328e-16 Decanoyl-CoA (n-C10:0CoA) [cytosol] + 6.78985e-16 Dodecanoyl-CoA (n-C12:0CoA) [cytosol] + L-Glutamine [cytosol] + 5.99133 L-Glutamate [cytosol] + 9.33825e-14 GTP C10H12N5O14P3 [cytosol] + 15.3972 H2O [cytosol] + 2.17071e-12 H2O [extracellular space] + 21.7936 H+ [extracellular space] + 1.35483 H+ [mitochondrion] + 7.10543e-15 H+ [vacuole] + 4.25082e-15 Hexadecenoyl-CoA (n-C16:1CoA) [cytosol] + 3.55271e-17 Hexacosanoyl CoA n C260CoA C47H82N7O17P3S [cytosol] + 0.79934 Nicotinamide adenine dinucleotide [cytosol] + 1.65869e-18 Nicotinamide adenine dinucleotide phosphate - reduced [cytosol] + 1.35483 Nicotinamide adenine dinucleotide phosphate - reduced [mitochondrion] + 1.01848e-15 Octadecynoyl CoA n C182CoA C39H62N7O17P3S [cytosol] + 3.67517e-15 Octadecenoyl-CoA (n-C18:1CoA) [cytosol] + 3.12649e-15 Palmitoyl-CoA (n-C16:0CoA) [cytosol] + 90.6553 5-Phospho-alpha-D-ribose 1-diphosphate [cytosol] + 6.72402e-16 Stearoyl-CoA (n-C18:0CoA) [cytosol] + 1.18493e-15 Tetradecanoyl-CoA (n-C14:0CoA) [cytosol] + 3.42479e-15 L-Threonine [cytosol] + 1.35483 Oxidized thioredoxin [mitochondrion] + 2.49337 L-Tryptophan [cytosol] + 6.79529 UMP C9H11N2O9P [nucleus] + 1.43064e-15 Uracil [cytosol] + 24.287 Uridine [extracellular space] + 8.19859 UTP C9H11N2O15P3 [cytosol] + 3339.19 L-Valine [mitochondrion] + 90.6553 Xanthine [cytosol] + 4.54103e-16 Xanthosine [extracellular space] + 1.03586e-13 D-Xylose [extracellular space] + 0.323447 Xylitol C5H12O5 [cytosol] + 0.475893 Xylitol C5H12O5 [extracellular space] + 5.03477e-13 Zymosterol C27H44O [cytosol] + 9.05942e-15 Zymosterol ester yeast specific C1694H2993O101 [cytosol] + 2.17071e-14 Zymosterol ester yeast specific C1694H2993O101 [extracellular space] -> 3.42479e-15 2-Oxobutanoate [cytosol] + 3339.19 3-Methyl-2-oxobutanoate [mitochondrion] + 3.83592 ADP C10H12N5O10P2 [cytosol] + 6.79529 ADP C10H12N5O10P2 [nucleus] + 6.99133 2-Oxoglutarate [cytosol] + 1.48691e-14 Coenzyme A [cytosol] + CTP C9H12N3O14P3 [cytosol] + 9.33825e-14 GDP C10H12N5O11P2 [cytosol] + 3339.19 L-Glutamate [mitochondrion] + 41.826 H+ [cytosol] + 1.81899e-14 Hexadecanoate (n-C16:0) [cytosol] + 4.34142e-14 Hexadecanoate (n-C16:0) [extracellular space] + 5.95719e-13 Hexadecenoate (n-C16:1) [cytosol] + 1.42181e-12 Hexadecenoate (n-C16:1) [extracellular space] + 9.09495e-15 Hexacosanoate n C260 C26H51O2 [cytosol] + 2.17071e-14 Hexacosanoate n C260 C26H51O2 [extracellular space] + 0.79934 Nicotinamide adenine dinucleotide - reduced [cytosol] + 1.65869e-18 Nicotinamide adenine dinucleotide phosphate [cytosol] + 1.35483 Nicotinamide adenine dinucleotide phosphate [mitochondrion] + 3.42479e-15 Ammonium [cytosol] + 2.72848e-14 Octadecanoate (n-C18:0) [cytosol] + 6.51212e-14 Octadecanoate (n-C18:0) [extracellular space] + 2.45564e-13 Octadecenoate (n-C18:1) [cytosol] + 5.86091e-13 Octadecenoate (n-C18:1) [extracellular space] + 15.3972 Phosphate [cytosol] + 90.6553 Diphosphate [cytosol] + 1.35483 Reduced thioredoxin [mitochondrion] + 1.13164e-16 Triglyceride yeast specific C5160H9566O600 [cytosol] + 2.49337 L-Tryptophan [extracellular space] + 1.36424e-14 Tetradecanoate (n-C14:0) [cytosol] + 3.25606e-14 Tetradecanoate (n-C14:0) [extracellular space] + 6.99133 L-Tyrosine [cytosol] + 7.10543e-15 L-Tyrosine [vacuole] + 6.79529 UDP C9H11N2O12P2 [nucleus] + 10.0345 UMP C9H11N2O9P [cytosol] + 21.451 Uridine [cytosol] + 9.12383e-16 L-Valine [cytosol] + 1.06581e-13 Xanthine [extracellular space] + 90.6553 Xanthosine 5'-phosphate [cytosol] + 4.54103e-16 Xanthosine [cytosol] + 7.10543e-15 D-Xylulose 5-phosphate [cytosol] + 1.03584e-13 D-Xylose [cytosol] + 0.79934 D-Xylulose [cytosol] + 5.34243e-13 Zymosterol C27H44O [extracellular space] | several | 6.3.4.2 | URA8 and SRY1 and TRX3 and TRR2 and DGA1 and TAT2 and AAT2 and AVT1 and URA6 and FUR1 and URK1 and URK1 and FUI1 and YND1 and BAT2 and BAT1 and XPT1 and XKS1 and GRE3 and XYL2 and ARE1 and YEH1 and YEH2 and AUS1 | -

Genes: GUK1, URA2, URA4, URA3, URA10, SRY1, TRX3, TRR2, DGA1, TAT2, AAT2, AVT1, URA6, FUR1, URK1, FUI1, YND1, BAT2, BAT1, XPT1, XKS1, GRE3, XYL2, ARE1, YEH1, YEH2, AUS1, URA1, URA8